Andres (Talon-Jost/SynCom): peptidoglycan recycling II
Organism: an organism or community that the file does not name
9 reactions and 2 genes.

reaction | equation | compartment | EC | gene rule | PMID
rxn00016_c0: chitobiose N-acetylglucosaminohydrolase | H2O + Chitobiose => 2 N-Acetyl-D-glucosamine | cytosol | 3.2.1.52, 3.2.1.29, 3.2.1.30 | gnl_DSMZ_unitig_0_quiver_consensus_2135225_2136184 | -
rxn02495_c0: beta-D-Galactosyl-1,4-beta-D-glucosylceramide N-acetylhexosaminohydrolase | H2O + GA2 => N-Acetyl-D-chondrosamine + LacCer | cytosol | 3.2.1.52, 3.2.1.29, 3.2.1.30 | gnl_DSMZ_unitig_0_quiver_consensus_2135225_2136184 | -
rxn02875_c0: N-Acetylmuramoyl-Ala amidohydrolase | H2O + N-Acetylmuramoyl-Ala <=> L-Alanine + N-Acetyl-D-muramoate | cytosol | 3.5.1.28, 3.4.19.10 | gnl_DSMZ_unitig_0_quiver_consensus_969826_970365 | -
rxn02922_c0: Trihexosylceramide N-acetylhexosaminohydrolase | H2O + Globoside => N-Acetyl-D-chondrosamine + Trihexosylceramide | cytosol | 3.2.1.52, 3.2.1.29, 3.2.1.30 | gnl_DSMZ_unitig_0_quiver_consensus_2135225_2136184 | -
rxn06737_c0: N-Acetyl-D-galactosaminyl-(N-acetylneuraminyl)-D-galactosyl-D- glucosylceramide N-acetylhexosaminohydrolase | H2O + GM2 => N-Acetyl-D-chondrosamine + GM3 | cytosol | 3.2.1.52, 3.2.1.29, 3.2.1.30 | gnl_DSMZ_unitig_0_quiver_consensus_2135225_2136184 | -
rxn15005_c0: chitobiose N-acetylglucosaminohydrolase | H2O + Chitobiose => 2 N-Acetyl-beta-D-glucosamine | cytosol | 3.2.1.52, 3.2.1.29, 3.2.1.30 | gnl_DSMZ_unitig_0_quiver_consensus_2135225_2136184 | -
rxn15406_c0: beta-D-Galactosyl-1,4-beta-D-glucosylceramide N-acetylhexosaminohydrolase | H2O + GA2 => LacCer + N-Acetyl-beta-D-galactosamine | cytosol | 3.2.1.52, 3.2.1.29, 3.2.1.30 | gnl_DSMZ_unitig_0_quiver_consensus_2135225_2136184 | -
rxn15451_c0: Trihexosylceramide N-acetylhexosaminohydrolase | H2O + Globoside => Trihexosylceramide + N-Acetyl-beta-D-galactosamine | cytosol | 3.2.1.52, 3.2.1.29, 3.2.1.30 | gnl_DSMZ_unitig_0_quiver_consensus_2135225_2136184 | -
rxn15478_c0: N-Acetyl-D-galactosaminyl-(N-acetylneuraminyl)-D-galactosyl-D- glucosylceramide N-acetylhexosaminohydrolase | H2O + GM2 => GM3 + N-Acetyl-beta-D-galactosamine | cytosol | 3.2.1.52, 3.2.1.29, 3.2.1.30 | gnl_DSMZ_unitig_0_quiver_consensus_2135225_2136184 | -

Genes: gnl_DSMZ_unitig_0_quiver_consensus_2135225_2136184, gnl_DSMZ_unitig_0_quiver_consensus_969826_970365